AGORA2 Anaerococcus tetradius MJR8151: Inositol phosphate metabolism
Organism: Anaerococcus tetradius MJR8151
5 reactions and 4 genes.

- 2-Inosose -> D-2,3-Diketo 4-deoxy-epi-inositol + H2O in the cytosol. 2-Inosose dehydratase (EC 4.2.1.44), encoded by HMPREF3200_RS04130.
- D-2,3-Diketo 4-deoxy-epi-inositol + H2O -> 2-deoxy-5-keto-D-gluconic acid + H+ in the cytosol. D-2,3-Diketo 4-deoxy-epi-inositol dehydratase (EC 3.7.1), encoded by HMPREF3200_RS04135.
- 5-Deoxy glucuronic acid <-> 2-deoxy-5-keto-D-gluconic acid in the cytosol. 5-deoxy-glucuronate isomerase (EC 5.3.1.-) (EC 5.3.1.30), encoded by HMPREF3200_RS04150.
- ATP + 2-deoxy-5-keto-D-gluconic acid -> ADP + 6-phosphonato-5-dehydro-2-deoxy-D-gluconate(3-) + H+ in the cytosol. 2-Deoxy-5-Keto-D-gluconate kinase (EC 2.7.1.92), encoded by HMPREF3200_RS04150 and HMPREF3200_RS04140.
- D-2,3-Diketo 4-deoxy-epi-inositol + H2O -> 5-Deoxy glucuronic acid + H+ in the cytosol. D-2,3-Dikety 4-deoxy-epi-inisitol dehydratase (EC 3.7.1.22), encoded by HMPREF3200_RS04135.